A KEGG organism pathway
Organism: Methanosarcina mazei S-6 (Prokaryotes > Archaea > Methanobacteriota > Methanosarcina)
The steps and any description are KEGG's general ones. This genome's genes are matched to them by orthology.

## Reactions
L-Tyrosine <=> 3-(4-Hydroxyphenyl)pyruvate. L-Tyrosine + 2-Oxoglutarate <=> 3-(4-Hydroxyphenyl)pyruvate + L-Glutamate (R00734, EC 2.6.1.1, 2.6.1.9). Catalysed by aspartate aminotransferase: MSMAS_1058, MSMAS_2331; histidinol-phosphate aminotransferase: MSMAS_3258.
Prephenate => 3-(4-Hydroxyphenyl)pyruvate. Prephenate + NAD+ <=> 3-(4-Hydroxyphenyl)pyruvate + CO2 + NADH + H+ (R01728, EC 1.3.1.12). Catalysed by prephenate dehydrogenase: MSMAS_0041.

Name of this pathway: Novobiocin biosynthesis - Methanosarcina mazei S-6
KEGG pathway mmj00401
Class: Metabolism > Biosynthesis of other secondary metabolites
